iLB1025_tmp (combogenomics/SyntheticMicrobialLoop): N-Glycan biosynthesis
Organism: an organism or community that the file does not name
27 reactions and 21 genes.
The model file names no subsystems; reactions are grouped by the subsystem or pathway that their identifiers have in BiGG, VMH, KEGG or MetaCyc, so a group may be only a fragment of its pathway.

1. Dehydrodolichyl diphosphate synthase
   trans,trans-Farnesyl diphosphate + 8 Isopentenyl diphosphate → Dehydrodolichyl diphosphate + 8 Diphosphate  (cytoplasm)
   Genes: 311736

2. Dehydrodolichyl diphosphate phosphatase
   Dehydrodolichyl diphosphate + H2O → Dehydrodolichyl phosphate + H+ + Phosphate  (cytoplasm)
   Genes: 304892

3. Dehydrodolichyl phosphate phosphatase
   Dehydrodolichyl phosphate + H2O → Dehydrodolichol + Phosphate  (cytoplasm)
   Genes: 304892

4. Dehydrodolichol reductase
   Dehydrodolichol + H+ + NADPH → Dolichol + NADP+  (cytoplasm)

5. Dolichyl-phosphate beta-D-mannosyltransferase
   Dolichyl phosphate + GDP-mannose → Dolichyl phosphate D-mannose + GDP  (cytoplasm)
   Genes: 311800

6. Dolichyl-phosphate-mannose-glycolipid alpha-mannosyltransferase (m5mpdol)
   Dolichyl phosphate D-mannose + PP-Dol(-a1)GlcNAc(4-b1)GlcNAc(4-b1)Man[(6-a1)Man](3-a1)Man(2-a1)Man(2-a1)Man → Dolichyl phosphate + H+ + PP-Dol(-a1)GlcNAc(4-b1)GlcNAc(4-b1)Man[(6-a1)Man(3-a1)Man](3-a1)Man(2-a1)Man(2-a1)Man  (cytoplasm)
   Genes: 301592

7. UDP-GlcNAc:dolichyl-phosphate N-acetylglucosaminephosphotransferase
   Dolichyl phosphate + UDP-N-acetyl-alpha-D-glucosamine → PP-Dol(-a1)GlcNAc + UMP  (cytoplasm)
   Genes: 307512

8. UDP-GlcNAc:dolichyl-pyrophosphoryl-GlcNAc GlcNAc transferase
   PP-Dol(-a1)GlcNAc + UDP-N-acetyl-alpha-D-glucosamine → PP-Dol(-a1)GlcNAc(4-b1)GlcNAc + H+ + UDP  (cytoplasm)
   Genes: 300748 and 306617

9. Chitobiosyldiphosphodolichol beta-mannosyltransferase
   PP-Dol(-a1)GlcNAc(4-b1)GlcNAc + GDP-mannose → GDP + H+ + PP-Dol(-a1)GlcNAc(4-b1)GlcNAc(4-b1)Man  (cytoplasm)
   Genes: 304414

10. Alpha-1,3-mannosyltransferase (m1mpdol)
   GDP-mannose + PP-Dol(-a1)GlcNAc(4-b1)GlcNAc(4-b1)Man → GDP + H+ + PP-Dol(-a1)GlcNAc(4-b1)GlcNAc(4-b1)Man(3-a1)Man  (cytoplasm)
   Genes: 302652

11. Alpha-1,6-mannosyltransferase (m2mpdol)
   GDP-mannose + PP-Dol(-a1)GlcNAc(4-b1)GlcNAc(4-b1)Man(3-a1)Man → GDP + H+ + PP-Dol(-a1)GlcNAc(4-b1)GlcNAc(4-b1)Man[(6-a1)Man](3-a1)Man  (cytoplasm)
   Genes: 302652

12. Alpha-1,2-mannosyltransferase (m3mpdol)
   GDP-mannose + PP-Dol(-a1)GlcNAc(4-b1)GlcNAc(4-b1)Man[(6-a1)Man](3-a1)Man → GDP + H+ + PP-Dol(-a1)GlcNAc(4-b1)GlcNAc(4-b1)Man[(6-a1)Man](3-a1)Man(2-a1)Man  (cytoplasm)
   Genes: 310380

13. Alpha-1,2-mannosyltransferase (m4mpdol)
   GDP-mannose + PP-Dol(-a1)GlcNAc(4-b1)GlcNAc(4-b1)Man[(6-a1)Man](3-a1)Man(2-a1)Man → GDP + H+ + PP-Dol(-a1)GlcNAc(4-b1)GlcNAc(4-b1)Man[(6-a1)Man](3-a1)Man(2-a1)Man(2-a1)Man  (cytoplasm)
   Genes: 310380

14. Dolichyl-phosphate beta-glucosyltransferase, EC 2.4.1.117
   Dolichyl phosphate + UDP-glucose → Dolichyl beta-D-glucosyl phosphate + UDP  (cytoplasm)
   Genes: 306037 or 311728

15. Alpha-1,3-glucosyltransferase (g1m8mpdol)
   Dolichyl beta-D-glucosyl phosphate + PP-Dol(-a1)GlcNAc(4-b1)GlcNAc(4-b1)Man[(6-a1)Man[(6-a1)Man(2-a1)Man](3-a1)Man(2-a1)Man](3-a1)Man(2-a1)Man(2-a1)Man → Dolichyl phosphate + PP-Dol(-a1)GlcNAc(4-b1)GlcNAc(4-b1)Man[(6-a1)Man[(6-a1)Man(2-a1)Man](3-a1)Man(2-a1)Man](3-a1)Man(2-a1)Man(2-a1)Man(3-a1)Glc + H+  (cytoplasm)
   Genes: 305509

16. Alpha-1,3-glucosyltransferase (g2m8mpdol)
   Dolichyl beta-D-glucosyl phosphate + PP-Dol(-a1)GlcNAc(4-b1)GlcNAc(4-b1)Man[(6-a1)Man[(6-a1)Man(2-a1)Man](3-a1)Man(2-a1)Man](3-a1)Man(2-a1)Man(2-a1)Man(3-a1)Glc → Dolichyl phosphate + PP-Dol(-a1)GlcNAc(4-b1)GlcNAc(4-b1)Man[(6-a1)Man[(6-a1)Man(2-a1)Man](3-a1)Man(2-a1)Man](3-a1)Man(2-a1)Man(2-a1)Man(3-a1)Glc(3-a1)Glc + H+  (cytoplasm)
   Genes: 309825

17. Alpha-1,2-glucosyltransferase (g3m8masn)
   Dolichyl beta-D-glucosyl phosphate + PP-Dol(-a1)GlcNAc(4-b1)GlcNAc(4-b1)Man[(6-a1)Man[(6-a1)Man(2-a1)Man](3-a1)Man(2-a1)Man](3-a1)Man(2-a1)Man(2-a1)Man(3-a1)Glc(3-a1)Glc → Dolichyl phosphate + PP-Dol(-a1)GlcNAc(4-b1)GlcNAc(4-b1)Man[(6-a1)Man[(6-a1)Man(2-a1)Man](3-a1)Man(2-a1)Man](3-a1)Man(2-a1)Man(2-a1)Man(3-a1)Glc(3-a1)Glc(2-a1)Glc + H+  (cytoplasm)

18. Dolichyl-diphosphooligosaccharide-protein glycotransferase
   Protein-linked asparagine residue (N-glycosylation site) + PP-Dol(-a1)GlcNAc(4-b1)GlcNAc(4-b1)Man[(6-a1)Man[(6-a1)Man(2-a1)Man](3-a1)Man(2-a1)Man](3-a1)Man(2-a1)Man(2-a1)Man(3-a1)Glc(3-a1)Glc(2-a1)Glc → Dolichyl diphosphate + Asn(-b1)GlcNAc(4-b1)GlcNAc(4-b1)Man[(6-a1)Man[(6-a1)Man(2-a1)Man](3-a1)Man(2-a1)Man](3-a1)Man(2-a1)Man(2-a1)Man(3-a1)Glc(3-a1)Gl... <Preview truncated at 128 characters> + H+  (cytoplasm)
   Genes: 311467 or 307545

19. Dolichyl-diphosphate phosphohydrolase, EC 3.6.1.43
   Dolichyl diphosphate + H2O → Dolichyl phosphate + H+ + Phosphate  (cytoplasm)
   Genes: 304892

20. Mannosyl-oligosaccharide glucosidase (g3m8masn)
   Asn(-b1)GlcNAc(4-b1)GlcNAc(4-b1)Man[(6-a1)Man[(6-a1)Man(2-a1)Man](3-a1)Man(2-a1)Man](3-a1)Man(2-a1)Man(2-a1)Man(3-a1)Glc(3-a1)Gl... <Preview truncated at 128 characters> + H2O → Asn(-b1)GlcNAc(4-b1)GlcNAc(4-b1)Man[(6-a1)Man[(6-a1)Man(2-a1)Man](3-a1)Man(2-a1)Man](3-a1)Man(2-a1)Man(2-a1)Man(3-a1)Glc(3-a1)Gl... <Preview truncated at 128 characters> + D-Glucose  (cytoplasm)

21. Glucan 1,3-alpha-glucosidase (g2m8masn)
   Asn(-b1)GlcNAc(4-b1)GlcNAc(4-b1)Man[(6-a1)Man[(6-a1)Man(2-a1)Man](3-a1)Man(2-a1)Man](3-a1)Man(2-a1)Man(2-a1)Man(3-a1)Glc(3-a1)Gl... <Preview truncated at 128 characters> + H2O → Asn(-b1)GlcNAc(4-b1)GlcNAc(4-b1)Man[(6-a1)Man[(6-a1)Man(2-a1)Man](3-a1)Man(2-a1)Man](3-a1)Man(2-a1)Man(2-a1)Man(3-a1)Glc + D-Glucose  (cytoplasm)
   Genes: 303704

22. Glucan 1,3-alpha-glucosidase (g1m8masn)
   Asn(-b1)GlcNAc(4-b1)GlcNAc(4-b1)Man[(6-a1)Man[(6-a1)Man(2-a1)Man](3-a1)Man(2-a1)Man](3-a1)Man(2-a1)Man(2-a1)Man(3-a1)Glc + H2O → D-Glucose + Asn(-b1)GlcNAc(4-b1)GlcNAc(4-b1)Man[(6-a1)Man[(6-a1)Man(2-a1)Man](3-a1)Man(2-a1)Man](3-a1)Man(2-a1)Man(2-a1)Man  (cytoplasm)
   Genes: 303704

23. Mannosyl-oligosaccharide 1,2-alpha-mannosidase (m4masn)
   4 H2O + Asn(-b1)GlcNAc(4-b1)GlcNAc(4-b1)Man[(6-a1)Man[(6-a1)Man(2-a1)Man](3-a1)Man(2-a1)Man](3-a1)Man(2-a1)Man(2-a1)Man → Asn(-b1)GlcNAc(4-b1)GlcNAc(4-b1)Man[(6-a1)Man[(6-a1)Man](3-a1)Man](3-a1)Man + 4 D-Mannose  (cytoplasm)
   Genes: 308228

24. Mannosyl-oligosaccharide 1,3-1,6-alpha-mannosidase (m2masn)
   2 H2O + Asn(-b1)GlcNAc(4-b1)GlcNAc(4-b1)Man[(6-a1)Man[(6-a1)Man](3-a1)Man](3-a1)Man → Asn(-b1)GlcNAc(4-b1)GlcNAc(4-b1)Man[(6-a1)Man](3-a1)Man + 2 D-Mannose  (cytoplasm)
   Genes: 308691

25. Alpha-1,2-mannosyltransferase (m6mpdol)
   Dolichyl phosphate D-mannose + PP-Dol(-a1)GlcNAc(4-b1)GlcNAc(4-b1)Man[(6-a1)Man(3-a1)Man](3-a1)Man(2-a1)Man(2-a1)Man → Dolichyl phosphate + H+ + PP-Dol(-a1)GlcNAc(4-b1)GlcNAc(4-b1)Man[(6-a1)Man(3-a1)Man(2-a1)Man](3-a1)Man(2-a1)Man(2-a1)Man  (cytoplasm)
   Genes: 307784

26. Dolichyl-phosphate-mannose-glycolipid alpha-mannosyltransferase (m7mpdol)
   Dolichyl phosphate D-mannose + PP-Dol(-a1)GlcNAc(4-b1)GlcNAc(4-b1)Man[(6-a1)Man(3-a1)Man(2-a1)Man](3-a1)Man(2-a1)Man(2-a1)Man → Dolichyl phosphate + H+ + PP-Dol(-a1)GlcNAc(4-b1)GlcNAc(4-b1)Man[(6-a1)Man[(6-a1)Man](3-a1)Man(2-a1)Man](3-a1)Man(2-a1)Man(2-a1)Man  (cytoplasm)
   Genes: 311687

27. Alpha-1,2-mannosyltransferase (m8mpdol)
   Dolichyl phosphate D-mannose + PP-Dol(-a1)GlcNAc(4-b1)GlcNAc(4-b1)Man[(6-a1)Man[(6-a1)Man](3-a1)Man(2-a1)Man](3-a1)Man(2-a1)Man(2-a1)Man → Dolichyl phosphate + H+ + PP-Dol(-a1)GlcNAc(4-b1)GlcNAc(4-b1)Man[(6-a1)Man[(6-a1)Man(2-a1)Man](3-a1)Man(2-a1)Man](3-a1)Man(2-a1)Man(2-a1)Man  (cytoplasm)
   Genes: 307784

Genes: 311800, 303704, 307512, 300748, 306617, 304414, 302652, 310380, 301592, 307784, 311687, 304892, 306037, 311728, 305509, 309825, 311467, 307545, 308228, 308691, 311736